Citrate cycle (TCA cycle) - Streptococcus pneumoniae Taiwan19F-14 (serotype 19F)
KEGG pathway snt00020
Organism: Streptococcus pneumoniae Taiwan19F-14 (serotype 19F) (Prokaryotes > Bacteria > Bacilli > Streptococcus)
Projected from a reference pathway through KEGG orthologs, so not all of it need apply to this organism.
Class: Metabolism > Carbohydrate metabolism

Pyruvate oxidation, pyruvate => acetyl-CoA (module M00307, complete in this genome):
1. Pyruvate + Thiamin diphosphate => 2-(alpha-Hydroxyethyl)thiamine diphosphate. Pyruvate + Thiamin diphosphate <=> 2-(alpha-Hydroxyethyl)thiamine diphosphate + CO2 (R00014, EC 1.2.4.1). Catalysed by pyruvate dehydrogenase E1 component subunit alpha: SPT_1190; pyruvate dehydrogenase E1 component subunit beta: SPT_1189.
2. 2-(alpha-Hydroxyethyl)thiamine diphosphate + Enzyme N6-(lipoyl)lysine <=> [Dihydrolipoyllysine-residue acetyltransferase] S-acetyldihydrolipoyllysine + Thiamin diphosphate (R03270, EC 1.2.4.1). Catalysed by pyruvate dehydrogenase E1 component subunit alpha: SPT_1190; pyruvate dehydrogenase E1 component subunit beta: SPT_1189.
3. [Dihydrolipoyllysine-residue acetyltransferase] S-acetyldihydrolipoyllysine <=> Acetyl-CoA + Enzyme N6-(dihydrolipoyl)lysine. Acetyl-CoA + Enzyme N6-(dihydrolipoyl)lysine <=> CoA + [Dihydrolipoyllysine-residue acetyltransferase] S-acetyldihydrolipoyllysine (R02569, EC 2.3.1.12). Catalysed by pyruvate dehydrogenase E2 component (dihydrolipoyllysine-residue acetyltransferase): SPT_1188.
Alternative to steps 1-3: Pyruvate => Acetyl-CoA. Pyruvate + CoA + NAD+ <=> Acetyl-CoA + CO2 + NADH + H+ (R00209, EC 1.2.1.104). Catalysed by pyruvate dehydrogenase E1 component subunit alpha: SPT_1190; pyruvate dehydrogenase E1 component subunit beta: SPT_1189; dihydrolipoyl dehydrogenase: lpdA (SPT_1187); pyruvate dehydrogenase E2 component (dihydrolipoyllysine-residue acetyltransferase): SPT_1188.
4. Enzyme N6-(dihydrolipoyl)lysine <=> Enzyme N6-(lipoyl)lysine. Enzyme N6-(dihydrolipoyl)lysine + NAD+ <=> Enzyme N6-(lipoyl)lysine + NADH + H+ (R07618, EC 1.8.1.4). Catalysed by dihydrolipoyl dehydrogenase: lpdA.

Modules complete in this genome:
Pyruvate oxidation, pyruvate => acetyl-CoA (M00307)
